One subsystem of AGORA2 Streptococcus pneumoniae BS457, a genome-scale metabolic model of Streptococcus pneumoniae BS457, version 2.01: 4 reactions and 4 genes.

- Adenine + 5-Phospho-alpha-D-ribose 1-diphosphate -> AMP + Diphosphate in the cytosol. Adenine Phosphoribosyltransferase (EC 2.4.2.7, 2.4.2.8), encoded by CGSSPBS457_RS17130.
- Guanine + 5-Phospho-alpha-D-ribose 1-diphosphate -> GMP + Diphosphate in the cytosol. Guanine Phosphoribosyltransferase (EC 2.4.2.22, 2.4.2.7, 2.4.2.8), encoded by CGSSPBS457_RS15235.
- Hypoxanthine + 5-Phospho-alpha-D-ribose 1-diphosphate -> IMP + Diphosphate in the cytosol. Hypoxanthine Phosphoribosyltransferase (Hypoxanthine) (EC 2.4.2.8), encoded by CGSSPBS457_RS15235.
- 5-Phospho-alpha-D-ribose 1-diphosphate + uracil -> Diphosphate + UMP in the cytosol. uracil phosphoribosyltransferase (EC 2.4.2.9), encoded by CGSSPBS457_RS20250 and (CGSSPBS457_RS22360 or CGSSPBS457_RS20250).

Genes: CGSSPBS457_RS17130, CGSSPBS457_RS15235, CGSSPBS457_RS20250, CGSSPBS457_RS22360

Subsystem: Nucleotide salvage pathway